Biosynthesis of siderophore group nonribosomal peptides - Bacillus cereus AH820
KEGG pathway bcu01053
Organism: Bacillus cereus AH820 (Prokaryotes > Bacteria > Bacilli > Bacillus)
Projected from a reference pathway through KEGG orthologs, so not all of it need apply to this organism.
Class: Metabolism > Metabolism of terpenoids and polyketides

[Reactions]
  Chorismate <=> Isochorismate (R01717, EC 5.4.4.2). Catalysed by isochorismate synthase: bacC (BCAH820_2387); menaquinone-specific isochorismate synthase: menF (BCAH820_4969).
  Isochorismate => (2S,3S)-2,3-Dihydro-2,3-dihydroxybenzoate. Isochorismate + H2O <=> (2S,3S)-2,3-Dihydro-2,3-dihydroxybenzoate + Pyruvate (R03037, EC 3.3.2.1). Catalysed by bifunctional isochorismate lyase / aryl carrier protein: bacB (BCAH820_2389).
  (2S,3S)-2,3-Dihydro-2,3-dihydroxybenzoate => 2,3-Dihydroxybenzoate. (2S,3S)-2,3-Dihydro-2,3-dihydroxybenzoate + NAD+ <=> 2,3-Dihydroxybenzoate + NADH + H+ (R01505, EC 1.3.1.28). Catalysed by 2,3-dihydro-2,3-dihydroxybenzoate dehydrogenase: bacA (BCAH820_2386).
  2,3-Dihydroxybenzoate => Enterochelin. 6 ATP + 3 2,3-Dihydroxybenzoate + 3 L-Serine <=> Enterochelin + 6 AMP + 6 Diphosphate (R07644, EC 6.3.2.14). Catalysed by bifunctional isochorismate lyase / aryl carrier protein: bacB; 2,3-dihydroxybenzoate---[aryl-carrier protein] ligase: bacE (BCAH820_2388).

[Other genes on the map]
  bacF (BCAH820_2390): nonribosomal peptide synthetase DhbF [K04780; EC 6.2.1.66]
